Path2Models BMID000000141738: Galactose metabolism
Organism: Xanthomonas axonopodis pv. citri (strain 306)
20 reactions and 29 genes.
The model assigns no subsystems; reactions are grouped by the KEGG pathway of their KEGG reaction, so a group may be only a fragment of its pathway. Arrows are two-way because the pipeline did not curate directions.

reaction | equation | compartment | EC | gene rule | PMID
MNXR34277_i: alpha-D-Glucose 1-phosphate 1,6-phosphomutase | alpha-D-glucose 6-phosphate(2-) <-> alpha-D-glucose 1-phosphate(2-) | intracellular | 5.4.2.10, 5.4.2.2, 5.4.2.5, 5.4.2.6, 5.4.2.8 | XAC3579 or XAC3912 or MetaCyc_GH55_3579_MONOMER | -
MNXR37123_i: UTP:alpha-D-glucose-1-phosphate uridylyltransferase | H(+) + diphosphate(3-) + UDP-D-glucose(2-) <-> H(+) + UTP (3-) + alpha-D-glucose 1-phosphate(2-) | intracellular | 2.7.7.9 | XAC2292 or MetaCyc_GH55_2292_MONOMER | -
MNXR56013_i: UDP-glucose:alpha-D-galactose-1-phosphate uridylyltransferase | alpha-D-galactose 1-phosphate(2-) + UDP-D-glucose(2-) <-> alpha-D-glucose 1-phosphate(2-) + UDP-alpha-D-galactose | intracellular | 2.7.7.12 | - | -
MNXR55998_i: UDP-glucose 4-epimerase | UDP-D-glucose(2-) <-> UDP-alpha-D-galactose | intracellular | 5.1.3.2 | XAC0054 or XAC3740 or MetaCyc_GH55_3740_MONOMER | -
MNXR55999_i: UDP-D-galactopyranose furanomutase | UDP-alpha-D-galactose <-> UDP-alpha-D-galactofuranose | intracellular | 5.4.99.9 | MetaCyc_GH55_3742_MONOMER | -
MNXR59464_i: UTP:D-Tagatose 6-phosphate 1-phosphotransferase | 2 H(+) + D-tagatose 1,6-bisphosphate + UDP <-> UTP (3-) + D-tagatofuranose 6-phosphate(2-) | intracellular | 2.7.1.11 | XAC3438 | -
MNXR4173_i: ATP:D-tagatose-6-phosphate 1-phosphotransferase | H(+) + D-tagatose 1,6-bisphosphate + ADP <-> ATP + D-tagatofuranose 6-phosphate(2-) | intracellular | 2.7.1.11, 2.7.1.144, 2.7.1.145, 2.7.1.56 | XAC3438 | -
MNXR59463_i: CTP:D-Tagatose 6-phosphate 1-phosphotransferase | 2 H(+) + D-tagatose 1,6-bisphosphate + CDP <-> CTP(3-) + D-tagatofuranose 6-phosphate(2-) | intracellular | 2.7.1.11 | XAC3438 | -
MNXR59465_i: ITP:D-Tagatose 6-phosphate 1-phosphotransferase | 2 H(+) + D-tagatose 1,6-bisphosphate + IDP <-> ITP(3-) + D-tagatofuranose 6-phosphate(2-) | intracellular | 2.7.1.11 | XAC3438 | -
MNXR14890_i: ATP:alpha-D-glucose 6-phosphotransferase | H(+) + alpha-D-glucose 6-phosphate(2-) + ADP <-> ATP + alpha-D-glucose | intracellular | 2.7.1.1, 2.7.1.2 | XAC2070 or XAC3070 or XAC3120 | -
MNXR35625_i: Lactose galactohydrolase | H2O + lactose <-> D-galactopyranose + alpha-D-glucose | intracellular | 3.2.1.108, 3.2.1.23 | XAC0708 or XAC1308 or XAC4250 | -
MNXR14892_i: alpha-D-Glucose 6-phosphate phosphohydrolase | H2O + alpha-D-glucose 6-phosphate(2-) <-> phosphate + alpha-D-glucose | intracellular | 3.1.3.9 | XAC2070 or XAC3070 or XAC3120 | -
MNXR35561_i: D-Galactose:NAD+ 1-oxidoreductase | H(+) + NADH(2-) + D-galactono-1,4-lactone <-> NAD(+) + D-galactopyranose | intracellular | 1.1.1.48 | XAC0797 | -
MNXR35563_i: D-Galactose:NADP+ 1-oxidoreductase | H(+) + D-galactono-1,4-lactone + NADPH <-> NADP(+) + D-galactopyranose | intracellular | 1.1.1.120, 1.1.1.48 | XAC0797 | -
MNXR59222_i: Galactan galactohydrolase | H2O + galactan <-> galactan + D-galactopyranose | intracellular | 3.2.1.23 | XAC0708 or XAC1308 or XAC3078 or XAC3084 or XAC4250 | -
MNXR33277_i: 2-dehydro-3-deoxy-D-galactonate-6-phosphate D-glyceraldehyde-3-phosphate-lyase (pyruvate-forming) | pyruvate + D-glyceraldehyde 3-phosphate <-> 6-phosphonato-2-dehydro-3-deoxy-D-galactate(3-) | intracellular | 4.1.2.21 | XAC1766 or MetaCyc_GH55_1766_MONOMER | -
MNXR33792_i: ATP:2-dehydro-3-deoxy-galactonokinase | H(+) + ADP + 6-phosphonato-2-dehydro-3-deoxy-D-galactate(3-) <-> 2-dehydro-3-deoxy-D-galactonate + ATP | intracellular | 2.7.1.58 | XAC1763 or MetaCyc_GH55_1763_MONOMER | -
MNXR2500_i: D-Galactonate hydro-lyase | D-galactonate <-> 2-dehydro-3-deoxy-D-galactonate + H2O | intracellular | 4.2.1.6 | XAC1765 or MetaCyc_GH55_1765_MONOMER | -
MNXR55928_i: sucrose glucohydrolase | sucrose + H2O <-> beta-D-fructofuranose + D-glucopyranose | intracellular | 3.2.1.10, 3.2.1.20, 3.2.1.26, 3.2.1.48 | XAC2599 or XAC2602 or XAC3313 | -
MNXR59797_i: N-acetyl-D-galactosamine 6-phosphate amidohydrolase | H2O + N-acetyl-D-galactosamine 6-phosphate <-> acetate + D-galactosamine 6-phosphate | intracellular | 3.5.1.25 | MetaCyc_GH55_715_MONOMER | -

Genes: XAC3579, XAC3912, MetaCyc_GH55_3579_MONOMER, XAC2070, XAC3070, XAC3120, XAC2292, MetaCyc_GH55_2292_MONOMER, XAC3438, XAC1766, MetaCyc_GH55_1766_MONOMER, XAC2599, XAC2602, XAC3313, XAC0708, XAC1308, XAC4250, XAC0054, XAC3740, MetaCyc_GH55_3740_MONOMER, XAC1763, MetaCyc_GH55_1763_MONOMER, XAC1765, MetaCyc_GH55_1765_MONOMER, XAC0797, XAC3078, XAC3084, MetaCyc_GH55_715_MONOMER, MetaCyc_GH55_3742_MONOMER